blankName (saracardoso/Metabolic_Models): Phenylalanine, tyrosine and tryptophan biosynthesis
Organism: Homo sapiens
106 reactions and 109 genes.

- O2 + phenylalanine + tetrahydrobiopterin -> dihydrobiopterin + H2O + tyrosine in the cytosol. MAR03940 (EC 1.14.16.1), encoded by PAH. PMID 3298976, 4074362. Closed in the default model.
- O2 + tetrahydrobiopterin + tyrosine -> dihydrobiopterin + H2O + L-dopa in the cytosol. MAR06728 (EC 1.14.16.2), encoded by TH. Closed in the default model.
- L-dopa + SAM -> 3-O-methyldopa + H+ + SAH in the cytosol. MAR06730 (EC 2.1.1.6), encoded by COMT or LRRC51 or TOMT. PMID 12075857.
- H+ + L-dopa -> CO2 + dopamine in the cytosol. MAR06731 (EC 4.1.1.28), encoded by DDC. Closed in the default model.
- H2O + salsolinol <-> acetaldehyde + dopamine in the cytosol. MAR06734, no gene assigned. PMID 8891913, 10556560, 8891913, 10556560, 8891913, 10556560.
- 3-methoxytyramine + acetaldehyde <-> H2O + N-methylsalsolinol in the cytosol. MAR06765, no gene assigned. PMID 8891913, 10556560, 8891913, 8891913, 10556560, 10556560.
- ascorbate + dopamine + O2 -> dehydroascorbic acid + H2O + noradrenaline in the cytosol. MAR06741 (EC 1.14.17.1), encoded by DBH. Closed in the default model.
- 4,6,7-trihydroxy-1,2,3,4-tetrahydroisoquinoline + H2O <-> formaldehyde + noradrenaline in the cytosol. MAR06742, no gene assigned. PMID 8891913.
- noradrenaline + SAM -> adrenaline + H+ + SAH in the cytosol. MAR06743 (EC 2.1.1.28), encoded by PNMT. Closed in the default model.
- adrenaline + H2O + O2 -> 3,4-dihydroxymandelaldehyde + H2O2 + methylamine in the cytosol. MAR06745 (EC 1.4.3.4), encoded by MAOB or MAOA.
- 3,4-dihydroxymandelaldehyde + H2O + NAD+ -> 3,4-dihydroxymandelate + 2 H+ + NADH in the cytosol. MAR06753 (EC 1.2.1.5), encoded by ALDH3B1 or ALDH3A1 or ALDH3B2 or ALDH1A3. PMID 10424772, 11958479, 3466164.
- 3,4-dihydroxymandelate + SAM <-> H+ + SAH + vanillylmandelate in the cytosol. MAR06755 (EC 2.1.1.6), encoded by COMT or LRRC51 or TOMT.
- 3,4-dihydroxymandelaldehyde + H2O + NADP+ -> 3,4-dihydroxymandelate + 2 H+ + NADPH in the cytosol. MAR06754 (EC 1.2.1.5), encoded by ALDH3B1 or ALDH3A1 or ALDH3B2 or ALDH1A3. PMID 11790142, 12604221. Closed in the default model.
- 3,4-dihydroxymandelaldehyde + H+ + NADH <-> 3,4-dihydroxyphenylethyleneglycol + NAD+ in the cytosol. MAR06756 (EC 1.1.1.1), encoded by ADHFE1 or ADH6 or ADH1A or ADH7 or ADH1B or ADH5 or ADH4 or ADH1C.
- adrenaline + SAM -> H+ + L-metanephrine + SAH in the cytosol. MAR06746 (EC 2.1.1.6), encoded by COMT or LRRC51 or TOMT.
- H2O + L-metanephrine + O2 -> 3-methoxy-4-hydroxyphenylglycolaldehyde + H2O2 + methylamine in the cytosol. MAR06747 (EC 1.4.3.4), encoded by MAOB or MAOA. Closed in the default model.
- 3-methoxy-4-hydroxyphenylglycolaldehyde + H2O + NAD+ -> 2 H+ + NADH + vanillylmandelate in the cytosol. MAR06748 (EC 1.2.1.5), encoded by ALDH3B1 or ALDH3A1 or ALDH3B2 or ALDH1A3. PMID 17379813, 18621017. Closed in the default model.
- 3-methoxy-4-hydroxyphenylglycolaldehyde + H2O + NADP+ -> 2 H+ + NADPH + vanillylmandelate in the cytosol. MAR06749 (EC 1.2.1.5), encoded by ALDH3B1 or ALDH3A1 or ALDH3B2 or ALDH1A3. PMID 17379813, 18621017. Closed in the default model.
- noradrenaline + SAM -> H+ + normetanephrine + SAH in the cytosol. MAR06750 (EC 2.1.1.6), encoded by COMT or LRRC51 or TOMT.
- H2O + normetanephrine + O2 -> 3-methoxy-4-hydroxyphenylglycolaldehyde + H+ + H2O2 + NH3 in the cytosol. MAR06751 (EC 1.4.3.4), encoded by MAOB or MAOA. Closed in the default model.
- H2O + noradrenaline + O2 -> 3,4-dihydroxymandelaldehyde + H+ + H2O2 + NH3 in the cytosol. MAR06752 (EC 1.4.3.4), encoded by MAOB or MAOA.
- dopamine + H2O + O2 -> 3,4-dihydroxyphenylacetaldehyde + H+ + H2O2 + NH3 in the cytosol. MAR06758 (EC 1.4.3.4, 1.4.3.6, 1.4.3.21, 1.4.3.22), encoded by AOC1 or MAOB or AOC3 or AOC2 or MAOA.
- 3,4-dihydroxyphenylacetaldehyde + H2O + NAD+ -> 3,4-dihydroxyphenylacetate + 2 H+ + NADH in the cytosol. MAR06760 (EC 1.2.1.5), encoded by ALDH3B1 or ALDH3A1 or ALDH3B2 or ALDH1A3. Closed in the default model.
- 3,4-dihydroxyphenylacetate + SAM -> H+ + homovanillate + SAH in the cytosol. MAR06762 (EC 2.1.1.6), encoded by COMT or LRRC51 or TOMT.
- 3,4-dihydroxyphenylacetaldehyde + H2O + NADP+ -> 3,4-dihydroxyphenylacetate + 2 H+ + NADPH in the cytosol. MAR06761 (EC 1.2.1.5), encoded by ALDH3B1 or ALDH3A1 or ALDH3B2 or ALDH1A3. Closed in the default model.
- dopamine + SAM -> 3-methoxytyramine + H+ + SAH in the cytosol. MAR06763 (EC 2.1.1.6), encoded by COMT or LRRC51 or TOMT.
- 3-methoxytyramine + H2O + O2 -> 3-methoxy-4-hydroxyphenylacetaldehyde + H+ + H2O2 + NH3 in the cytosol. MAR06764 (EC 1.4.3.4), encoded by MAOB or MAOA. Closed in the default model.
- 3-methoxy-4-hydroxyphenylacetaldehyde + H2O + NAD+ -> 2 H+ + homovanillate + NADH in the cytosol. MAR06766 (EC 1.2.1.5), encoded by ALDH3B1 or ALDH3A1 or ALDH3B2 or ALDH1A3. PMID 17379813, 18621017. Closed in the default model.
- 3-methoxy-4-hydroxyphenylacetaldehyde + H2O + NADP+ -> 2 H+ + homovanillate + NADPH in the cytosol. MAR06767 (EC 1.2.1.5), encoded by ALDH3B1 or ALDH3A1 or ALDH3B2 or ALDH1A3. PMID 1898068. Closed in the default model.
- dopamine + H2O2 -> dopamine-O-quinone + 2 H2O in the cytosol. MAR06808 (EC 1.11.1.7), encoded by PRDX6 or EPX or PXDN or PXDNL or LPO. PMID 9164836. Closed in the default model.
- dopamine-O-quinone + H2O2 -> dopaminochrome + H+ + 2 H2O in the cytosol. MAR06813 (EC 1.11.1.7, 1.11.1.8, 1.11.2.2), encoded by MPO or TPO or PRDX6 or EPX or LPO. Closed in the default model.
- dopaminochrome + H+ + NADPH <-> leukoaminochrome + NADP+ in the cytosol. MAR06817 (EC 1.6.5.5), encoded by CRYZ. PMID 9164836.
- 2 H+ + O2 + tyrosine -> H2O + L-dopa in the cytosol. MAR06729 (EC 1.14.18.1), encoded by TYR. Closed in the default model.
- AKG + tyrosine -> 4-hydroxyphenylpyruvate + glutamate in the cytosol. MAR06768 (EC 2.6.1.1, 2.6.1.5, 2.6.1.57), encoded by GOT1 or GOT2 or TAT. PMID 15865, 3207426, 4396841, 7719646, 7999802. Closed in the default model.
- 4-hydroxyphenylpyruvate + O2 -> CO2 + homogentisate in the cytosol. MAR06772 (EC 1.13.11.27), encoded by HPD. PMID 2014797, 3037254, 4627454. Closed in the default model.
- homogentisate + O2 -> 4-maleylacetoacetate + H+ in the cytosol. MAR06774 (EC 1.13.11.5), encoded by HGD. PMID 7705358, 9244427.
- 4-maleylacetoacetate -> fumarylacetoacetate in the cytosol. MAR06776 (EC 5.2.1.2), encoded by GSTZ1.
- fumarylacetoacetate + H2O -> acetoacetate + fumarate + H+ in the cytosol. MAR06778 (EC 3.7.1.2), encoded by FAH. PMID 8364576.
- 4-hydroxyphenylpyruvate + H+ + NADH -> 4-hydroxyphenyllactate + NAD+ in the cytosol. MAR06782 (EC 1.1.1.222, 1.1.1.237), no gene assigned. Closed in the default model.
- 4-hydroxyphenyllactate -> 4-coumarate + H2O in the cytosol. MAR06783, no gene assigned. Closed in the default model.
- 4-coumarate + ATP + CoA -> 4-coumaroyl-CoA + AMP + PPi in the cytosol. MAR06784 (EC 6.2.1.12), no gene assigned. Closed in the default model.
- 4-coumaroyl-CoA + CoA + H2O + NAD+ -> 4-hydroxybenzoyl-CoA + acetyl-CoA + H+ + NADH in the cytosol. MAR06785, no gene assigned. Closed in the default model.
- 4-hydroxybenzoyl-CoA + H2O -> 4-hydroxybenzoate + CoA + H+ in the cytosol. MAR06786 (EC 3.1.2.23), no gene assigned. Closed in the default model.
- 4-hydroxy-2-quinolinecarboxylic acid + glutamate + H2O <-> AKG + kynurenine in the cytosol. MAR04222 (EC 2.6.1.7), encoded by AADAT or KYAT3 or KYAT1. PMID 10756023, 10756023.
- 3-hydroxy-L-kynurenine + AKG -> 4-(2-amino-3-hydroxyphenyl)-2,4-dioxobutanoate + glutamate in the cytosol. MAR04244 (EC 2.6.1.7), encoded by AADAT or KYAT3 or KYAT1. PMID 1017797. Closed in the default model.
- 4-(2-amino-3-hydroxyphenyl)-2,4-dioxobutanoate -> H2O + xanthurenate in the cytosol. MAR04245, no gene assigned. PMID 18124509, 6027578. Closed in the default model.
- 3-hydroxy-L-kynurenine + AKG <-> glutamate + H2O + xanthurenate in the cytosol. MAR04246 (EC 2.6.1.7), encoded by AADAT or KYAT3 or KYAT1. PMID 10559215, 8908429.
- AKG + phenylalanine -> glutamate + phenylpyruvate in the cytosol. MAR06725 (EC 2.6.1.1, 2.6.1.5, 2.6.1.57), encoded by GOT1 or GOT2 or TAT. Closed in the default model.
- O2 + phenylpyruvate -> 2-hydroxyphenylacetate + CO2 in the cytosol. MAR06726 (EC 1.13.11.27), encoded by HPD.
- 3-hydroxy-L-kynurenine + H2O + NADP+ <-> H+ + kynurenine + NADPH + O2 in the cytosol. MAR04220 (EC 1.14.13.9), encoded by KMO.
- H2O + kynurenine -> alanine + anthranilate + H+ in the cytosol. MAR04224 (EC 3.7.1.3), encoded by KYNU. PMID 12850267, 2243296, 2732805, 377059, 501446, 6027578, 6466295.
- 2 H+ + kynurenine + UDP-glucuronate -> 3-hydroxykynurenine-O-beta-D-glucoside + UDP in the cytosol. MAR06720, no gene assigned.
- 3-hydroxykynurenine-O-beta-D-glucoside + NADH -> 4-(2-amino-3-hydroxyphenyl)-4-oxobutanoic acid-O-glucoside + NAD+ + NH3 in the cytosol. MAR06721 (EC 3.5.4.-), no gene assigned. PMID 10409626.
- H2O + O2 + tyrosine -> 4-hydroxyphenylpyruvate + H+ + H2O2 + NH3 in the cytosol. MAR06770 (EC 1.4.3.2), encoded by IL4I1. PMID 15865, 3207426, 4396841, 7719646, 7999802. Closed in the default model.
- H+ + tyrosine -> CO2 + tyramine in the cytosol. MAR06787 (EC 4.1.1.28), encoded by DDC.
- H2O + O2 + tyramine -> 4-hydroxyphenylacetaldehyde + H+ + H2O2 + NH3 in the cytosol. MAR06789 (EC 1.4.3.4, 1.4.3.21), encoded by AOC1 or MAOB or AOC3 or AOC2 or MAOA.
- 4-hydroxyphenylacetaldehyde + H2O + NAD+ -> 4-hydroxyphenylacetate + 2 H+ + NADH in the cytosol. MAR06790 (EC 1.2.1.5), encoded by ALDH3B1 or ALDH3A1 or ALDH3B2 or ALDH1A3. Closed in the default model.
- 4-hydroxyphenylacetaldehyde + H2O + NADP+ -> 4-hydroxyphenylacetate + 2 H+ + NADPH in the cytosol. MAR06791 (EC 1.2.1.5), encoded by ALDH3B1 or ALDH3A1 or ALDH3B2 or ALDH1A3.
- O2 + tyrosine -> H2O + L-dopaquinone in the cytosol. MAR06874 (EC 1.14.18.1), encoded by TYR. Closed in the default model.
- 2-carboxy-2,3-dihydro-5,6-dihydroxyindole + L-dopaquinone -> L-dopa + L-dopachrome in the cytosol. MAR06876, no gene assigned. PMID 11744399. Closed in the default model.
- L-dopachrome -> 5,6-dihydroxyindole-2-carboxylate in the cytosol. MAR06888 (EC 5.3.3.12), encoded by DCT. Closed in the default model.
- O2 + tryptophan -> L-formylkynurenine in the cytosol. MAR04214 (EC 1.13.11.11, 1.13.11.52), encoded by IDO1 or TDO2 or IDO2. PMID 10564724, 446865, 7514170. Closed in the default model.
- H2O + L-formylkynurenine -> formate + H+ + kynurenine in the cytosol. MAR04216 (EC 3.5.1.49, 3.5.1.9), encoded by AFMID. Closed in the default model.
- H2O + L-formylkynurenine -> alanine + formylanthranilate + H+ in the cytosol. MAR04218 (EC 3.7.1.3), encoded by KYNU. PMID 11354681, 162555, 17334708, 1772066. Closed in the default model.
- formylanthranilate + H2O -> anthranilate + formate + H+ in the cytosol. MAR04219 (EC 3.5.1.9), encoded by AFMID. PMID 4140137, 4190298. Closed in the default model.
- 3-hydroxy-L-kynurenine + H2O -> 3-hydroxyanthranilate + alanine in the cytosol. MAR04225 (EC 3.7.1.3), encoded by KYNU.
- 2-amino-3-carboxymuconate semialdehyde + H+ -> 2-aminomuconate semialdehyde + CO2 in the cytosol. MAR04231 (EC 4.1.1.45), encoded by ACMSD. PMID 12140278.
- 2-aminomuconate semialdehyde <-> H+ + H2O + picolinic acid in the cytosol. MAR04232, no gene assigned. PMID 9291104.
- 2-aminomuconate semialdehyde + H2O + NAD+ -> 2-aminomuconate + 2 H+ + NADH in the cytosol. MAR04233 (EC 1.2.1.32), no gene assigned. Closed in the default model.
- 2-aminomuconate + H2O + NADPH -> 2-oxoadipate + NADP+ + NH3 in the cytosol. MAR04235 (EC 1.5.1.-), no gene assigned. Closed in the default model.
- glutaryl-CoA + H+ + ubiquinone -> CO2 + crotonyl-CoA + ubiquinol in the mitochondria. MAR04242 (EC 1.3.8.6), encoded by GCDH. PMID 3081514.
- FAD + glutaryl-CoA + H+ -> CO2 + crotonyl-CoA + FADH2 in the mitochondria. MAR04243 (EC 1.3.8.6), encoded by GCDH.
- H+ + tryptophan -> CO2 + tryptamine in the cytosol. MAR06707 (EC 4.1.1.28), encoded by DDC.
- H2O + O2 + tryptamine -> H+ + H2O2 + indole-3-acetaldehyde + NH3 in the cytosol. MAR06713 (EC 1.4.3.4, 1.4.3.22), encoded by AOC1 or MAOB or MAOA.
- H2O + indole-3-acetaldehyde + NAD+ -> 2 H+ + indoleacetate + NADH in the cytosol. MAR06714 (EC 1.2.1.3), encoded by ALDH3A2 or ALDH2 or ALDH1B1 or ALDH9A1 or ALDH7A1.
- 5-hydroxy-L-tryptophan + O2 -> 5-hydroxy-N-formylkynurenine in the cytosol. MAR06716 (EC 1.13.11.52), encoded by IDO1 or IDO2.
- 5-hydroxy-N-formylkynurenine + H2O -> 5-hydroxykynurenine + formate + H+ in the cytosol. MAR06717 (EC 3.5.1.9), encoded by AFMID.
- 5-hydroxykynurenine + H+ -> 5-hydroxykynurenamine + CO2 in the cytosol. MAR06718 (EC 4.1.1.28), encoded by DDC.
- 5-hydroxykynurenamine + O2 -> 4,6-dihydroxyquinoline + H+ + H2O2 + NH3 in the cytosol. MAR06719 (EC 1.4.3.4), encoded by MAOB or MAOA.
- salsolinol + SAM -> H+ + N-methylsalsolinol + SAH in the cytosol. MAR06736 (EC 2.1.1.6), encoded by COMT or LRRC51 or TOMT. PMID 10556560, 8891913, 10556560, 8891913, 10556560, 8891913, 10556560, 8891913.
- H2O + salsolinol-1-carboxylate -> dopamine + pyruvate in the cytosol. MAR06738, no gene assigned. PMID 10556560, 10556560, 8891914, 8891914, 8891914, 10556560. Closed in the default model.
- salsolinol-1-carboxylate -> 1,2-dehydrosalsolinol + CO2 + 2 H+ in the cytosol. MAR06740 (EC 4.1.1.28), encoded by DDC. PMID 10556560, 8891913, 10556560, 8891913, 10556560, 8891913, 10556560, 8891913. Closed in the default model.
- 6,7-dihydroxy-1,2,3,4-tetrahydroisoquinoline + H2O -> dopamine + formaldehyde in the cytosol. MAR06807, no gene assigned. PMID 8891913. Closed in the default model.
- 5-S-glutathionyl-dopamine -> dopamine-O-quinone + GSH in the cytosol. MAR06811 (EC 2.5.1.18), encoded by MGST1 or GSTO2 or GSTP1 or MGST2 or GSTT2 or GSTZ1 or GSTT2B or GSTM1 or GSTM5 or GSTM3 or MGST3 or GSTO1 or HPGDS or GSTM4 or GSTA4 or GSTA3 or GSTA5 or GSTK1 or GSTM2 or GSTA1 or GSTA2. PMID 9164836, 10903891. Closed in the default model.
- 3,5-diiodo-L-thyronine + NADPH <-> 3-monoiodo-L-thyronine + iodide + NADP+ in the endoplasmic reticulum. MAR06849 (EC 1.97.1.10), encoded by DIO2 or DIO1.
- 3,5-diiodo-L-thyronine + iodide + NADP+ <-> NADPH + triiodothyronine in the endoplasmic reticulum. MAR06841 (EC 1.97.1.10), encoded by DIO2 or DIO1.
- 2-carboxy-2,3-dihydro-5,6-dihydroxyindole + H+ -> L-dopaquinone in the cytosol. MAR06875, no gene assigned. PMID 11744399. Closed in the default model.
- 5-S-cysteinyldopa -> cysteine + L-dopaquinone in the cytosol. MAR06877, no gene assigned. PMID 8931873, 8819121, 8819121, 8931873, 8819121, 8931873. Closed in the default model.
- 5-S-glutathionyl-L-dopa -> GSH + L-dopaquinone in the cytosol. MAR06883 (EC 2.5.1.18), encoded by MGST1 or GSTO2 or GSTP1 or MGST2 or GSTT2 or GSTZ1 or GSTT2B or GSTM1 or GSTM5 or GSTM3 or MGST3 or GSTO1 or HPGDS or GSTM4 or GSTA4 or GSTA3 or GSTA5 or GSTK1 or GSTM2 or GSTA1 or GSTA2. PMID 10903891, 10903891, 10903891, 10903891. Closed in the default model.
- O2 + phenylalanine -> 2-phenylacetamide + CO2 + H2O in the cytosol. MAR07628 (EC 1.11.1.7), encoded by PRDX6 or EPX or PXDN or PXDNL or LPO.
- 2-phenylacetamide + H2O -> H+ + NH3 + phenylacetate in the cytosol. MAR07756 (EC 3.5.1.4), encoded by FAAH2.
- ATP + CoA + phenylacetate -> AMP + phenylacetyl-CoA + PPi in the cytosol. MAR08794, no gene assigned.
- glutamine + phenylacetyl-CoA -> CoA + phenylacetylglutamine in the cytosol. MAR08795, no gene assigned.
- glycine + phenylacetyl-CoA -> CoA + H+ + phenylacetylglycine in the cytosol. MAR08796 (EC 2.3.1.13), encoded by GLYAT. Closed in the default model.
- O2 + phenylalanine + tetrahydrobiopterin -> 4alpha-hydroxytetrahydrobiopterin + tyrosine in the cytosol. MAR08539 (EC 1.14.16.1), encoded by PAH.
- 3,3-diiodo-L-thyronine + iodide + NADP+ <-> NADPH + triiodothyronine in the cytosol. MAR06826 (EC 1.97.1.10, 1.97.1.11), encoded by DIO3 or DIO2 or DIO1.
- iodide + NADP+ + triiodothyronine <-> NADPH + thyroxine in the cytosol. MAR06854 (EC 1.97.1.10), encoded by DIO2 or DIO1.
- 3,3-diiodo-L-thyronine + PAPS -> 3,3-diiodo-L-thyronine-4-O-sulfate + H+ + PAP in the cytosol. MAR06829 (EC 2.8.2.-), encoded by NDST1 or UST or CHST10 or CHST8 or SULT4A1 or CHST5 or HS6ST1 or NDST4 or CHST4 or CHST7 or HS2ST1 or CHST9 or GAL3ST2 or NDST3 or NDST2 or HS6ST2 or SULT1B1 or CHST2 or GAL3ST3 or CHST6 or HS6ST3 or GAL3ST4 or SULT1C4 or SULT1C2. PMID 10199779, 9463486, 8767510, 11397879, 12039030.
- 3,3-diiodo-L-thyronine-4-O-sulfate + H2O -> 3,3-diiodo-L-thyronine + H+ + sulfate in the cytosol. MAR06831 (EC 3.1.6.2), encoded by STS. PMID 8767510, 2765556, 7263841, 11861502, 3988241.
- 3,3-diiodo-L-thyronine + iodide + NADP+ <-> NADPH + reverse triiodthyronine in the cytosol. MAR06834 (EC 1.97.1.10), encoded by DIO2 or DIO1.
- PAPS + reverse triiodthyronine -> 3,5,3-triiodothyronine-4-sulfate + H+ + PAP in the cytosol. MAR06838 (EC 2.8.2.-), encoded by SULT1B1 or SULT1C2. PMID 10199779, 9463486, 8767510, 11397879, 12039030.
- 3,5,3-triiodothyronine-4-sulfate + H2O -> H+ + reverse triiodthyronine + sulfate in the cytosol. MAR06839 (EC 3.1.6.2), encoded by STS. PMID 3988241, 8767510, 2765556, 7263841, 11861502.
- 3,5-diiodo-L-thyronine + PAPS -> 3,5-diiodo-L-thyronine-4-O-sulfate + H+ + PAP in the cytosol. MAR06844 (EC 2.8.2.-), encoded by SULT1B1 or SULT1C2. PMID 10199779, 9463486, 8767510, 11397879, 12039030.
- 3,5-diiodo-L-thyronine-4-O-sulfate + H2O -> 3,5-diiodo-L-thyronine + H+ + sulfate in the cytosol. MAR06845 (EC 3.1.6.2), encoded by STS. PMID 3988241, 8767510, 2765556, 7263841, 11861502.
- 3-monoiodo-L-thyronine + PAPS -> 3-monoiodo-L-thyronine-4-O-sulfate + H+ + PAP in the cytosol. MAR06850 (EC 2.8.2.-), encoded by SULT1B1 or SULT1C2. PMID 10199779, 9463486, 8767510, 11397879, 12039030.
- 3-monoiodo-L-thyronine-4-O-sulfate + H2O -> 3-monoiodo-L-thyronine + H+ + sulfate in the cytosol. MAR06851 (EC 3.1.6.2), encoded by STS. PMID 3988241, 8767510, 2765556, 7263841, 11861502.